Lactobacillus amylolyticus strain L6 (Tjmoutinho/Lactobacillus): D-Glutamine and D-glutamate metabolism
Organism: Lactobacillus amylolyticus
3 reactions and 3 genes.
The model file names no subsystems; reactions are grouped by the subsystem or pathway that their identifiers have in BiGG, VMH, KEGG or MetaCyc, so a group may be only a fragment of its pathway.

1. glutamate racemase (rxn00193_c), EC 5.1.1.3
   L-Glutamate <=> D-Glutamate  (cytosol)
   Genes: 83683_._3_._peg_._360 or 83683_._3_._peg_._1453

2. UDP-N-acetylmuramoyl-L-alanine:D-glutamate ligase(ADP-forming) (rxn02008_c), EC 6.3.2.9
   ATP + D-Glutamate + UDP-N-acetylmuramoyl-L-alanine => ADP + Phosphate + H+ + UDP-N-acetylmuramoyl-L-alanyl-D-glutamate  (cytosol)
   Genes: 83683_._3_._peg_._814

3. UDP-N-acetylmuramate:L-alanine ligase (ADP-forming) (rxn02286_c), EC 6.3.2.8
   ATP + L-Alanine + UDP-MurNAc => ADP + Phosphate + H+ + UDP-N-acetylmuramoyl-L-alanine  (cytosol)